One subsystem of blankName (saracardoso/Metabolic_Models), a genome-scale metabolic model of Homo sapiens: 49 reactions and 16 genes.

reaction | equation | compartment | EC | gene rule | PMID
MAR08275 | LacCer pool + UDP-N-acetylglucosamine → H+ + lc3Cer + UDP | Golgi apparatus | 2.4.1.206 | B3GNT5 | -
MAR08276 | lc3Cer + UDP-galactose → H+ + lc4Cer + UDP | Golgi apparatus | 2.4.1.- | B3GALT5 | -
MAR08262 | GDP-L-fucose + lc4Cer → GDP + H+ + type I H glycolipid | Golgi apparatus | 2.4.1.69 | FUT1 or FUT2 | - Closed in the default model.
MAR08263 | type I H glycolipid + UDP-N-acetyl-D-galactosamine → H+ + type I A glycolipid + UDP | Golgi apparatus | - | ABO | - Closed in the default model.
MAR08264 | GDP-L-fucose + type I A glycolipid → fucacgalfucgalacglcgalgluside heparan sulfate + GDP + H+ | Golgi apparatus | 2.4.1.65 | FUT5 or FUT6 or FUT3 | - Closed in the default model.
MAR08267 | type I H glycolipid + UDP-galactose → H+ + type I B glycolipid + UDP | Golgi apparatus | 2.4.1.40 | ABO | - Closed in the default model.
MAR08268 | GDP-L-fucose + type I B glycolipid → fucgalfucgalacglcgalgluside heparan sulfate + GDP + H+ | Golgi apparatus | 2.4.1.65 | FUT5 or FUT6 or FUT3 | - Closed in the default model.
MAR08271 | GDP-L-fucose + type I H glycolipid → GDP + glycolipid + H+ | Golgi apparatus | 2.4.1.65 | FUT5 or FUT6 or FUT3 | - Closed in the default model.
Fucosyltransferase 3 (Galactoside 3 (4)-L-Fucosyltransferase, Lewis Blood Group Included) 1 | GDP-L-fucose + type I H glycolipid → GDP + H+ + Leb Glycolipid | Golgi apparatus | 2.4.1.65 | FUT3 | 12424536, 12493760, 1977660 Closed in the default model.
MAR08318 | CMP-N-acetylneuraminate + lc4Cer → acngalacglcgalgluside heparan sulfate + CMP + H+ | Golgi apparatus | 2.4.99.6 | ST3GAL4 or ST3GAL3 | -
MAR08319 | acngalacglcgalgluside heparan sulfate + GDP-L-fucose → GDP + H+ + IV3Neu5Ac,III4Fuc-Lc4Cer | Golgi apparatus | - | FUT3 | -
MAR08277 | lc3Cer + UDP-galactose → H+ + lactoneotetraosylceramide + UDP | Golgi apparatus | 2.4.1.- | B3GNT3 | -
MAR08278 | lactoneotetraosylceramide + UDP-N-acetylglucosamine → H+ + nLc5Cer + UDP | Golgi apparatus | 2.4.1.- | B3GNT2 | -
MAR08279 | nLc5Cer [Golgi apparatus] + UDP-galactose [Golgi apparatus] → H+ [Golgi apparatus] + nLc6Cer [cytosol] + UDP [Golgi apparatus] | several | 2.4.1.- | B3GNT3 | - Closed in the default model.
UDP-GlcNac:Betagal Beta-1, 3-N-Acetylglucosaminyltransferase 3, Golgi Apparatus | nLc5Cer + UDP-galactose → H+ + nLc6Cer + UDP | Golgi apparatus | - | B3GNT3 | 10072769
MAR08291 | GDP-L-fucose + nLc6Cer → GDP + H+ + VI2Fuc-nLc6 | Golgi apparatus | 2.4.1.69 | FUT1 or FUT2 | - Closed in the default model.
MAR08292 | UDP-N-acetyl-D-galactosamine + VI2Fuc-nLc6 → acgalfucgalacglcgal14acglcgalgluside heparan sulfate + H+ + UDP | Golgi apparatus | 2.4.1.40 | ABO | - Closed in the default model.
MAR08293 | acgalfucgalacglcgal14acglcgalgluside heparan sulfate + UDP-galactose → galacgalfucgalacglcgal14acglcgalgluside heparan sulfate + H+ + UDP | Golgi apparatus | 2.4.1.- | B3GNT3 | - Closed in the default model.
MAR08294 | galacgalfucgalacglcgal14acglcgalgluside heparan sulfate + GDP-L-fucose → fucgalacgalfucgalacglcgal14acglcgalgluside heparan sulfate + GDP + H+ | Golgi apparatus | 2.4.1.69 | FUT1 or FUT2 | - Closed in the default model.
MAR08295 | fucgalacgalfucgalacglcgal14acglcgalgluside heparan sulfate + UDP-N-acetyl-D-galactosamine → H+ + type IIIAb + UDP | Golgi apparatus | 2.4.1.40 | ABO | - Closed in the default model.
MAR08298 | UDP-galactose + VI2Fuc-nLc6 → galfucgalacglcgal14acglcgalgluside heparan sulfate + H+ + UDP | Golgi apparatus | 2.4.1.40 | ABO | - Closed in the default model.
MAR08330 | GDP-L-fucose + VI2Fuc-nLc6 → fucfucgalacglcgal14acglcgalgluside heparan sulfate + GDP + H+ | Golgi apparatus | 2.4.1.- | FUT9 | - Closed in the default model.
MAR08331 | fucfucgalacglcgal14acglcgalgluside heparan sulfate + GDP-L-fucose → fucfucfucgalacglcgal14acglcgalgluside heparan sulfate + GDP + H+ | Golgi apparatus | 2.4.1.- | FUT9 | - Closed in the default model.
MAR08305 | nLc6Cer + UDP-N-acetylglucosamine → H+ + nLc7Cer + UDP | Golgi apparatus | - | B3GNT2 | -
MAR08306 | nLc7Cer + UDP-galactose → H+ + nLc8Cer + UDP | Golgi apparatus | 2.4.1.- | B3GNT3 | -
MAR08307 | GDP-L-fucose + nLc8Cer → fucgalacglc13galacglcgal14acglcgalgluside heparan sulfate + GDP + H+ | Golgi apparatus | 2.4.1.- | FUT9 | -
MAR08308 | fucgalacglc13galacglcgal14acglcgalgluside heparan sulfate + GDP-L-fucose → fucfucgalacglc13galacglcgal14acglcgalgluside heparan sulfate + GDP + H+ | Golgi apparatus | 2.4.1.- | FUT9 | -
MAR08309 | fucfucgalacglc13galacglcgal14acglcgalgluside heparan sulfate + GDP-L-fucose → fucfucfucgalacglc13galacglcgal14acglcgalgluside heparan sulfate + GDP + H+ | Golgi apparatus | 2.4.1.- | FUT9 | -
MAR08316 | nLc6Cer + UDP-N-acetylglucosamine → G00077 + H+ + UDP | Golgi apparatus | 2.4.1.150 | GCNT2 | -
MAR08317 | G00077 [Golgi apparatus] + UDP-galactose [Golgi apparatus] → H+ [cytosol] + iso-nLc8Cer [cytosol] + UDP [Golgi apparatus] | several | 2.4.1.- | B3GNT3 | -
UDP-GlcNac:Betagal Beta-1, 3-N-Acetylglucosaminyltransferase 3, Golgi Apparatus | G00077 + UDP-galactose → H+ + UDP + I-Antigen | Golgi apparatus | - | B3GNT3 | 10072769 Closed in the default model.
Galactoside 2-Alpha-L-Fucosyltransferase 1 | 2 GDP-L-fucose + I-Antigen → fucfucgalacglcgalacglcgal14acglcgalgluside heparan sulfate + 2 GDP + 2 H+ | Golgi apparatus | 2.4.1.69 | FUT1 | 2118655 Closed in the default model.
MAR08302 | fucfucgalacglcgalacglcgal14acglcgalgluside heparan sulfate + 2 UDP-galactose → galgalfucfucgalacglcgalacglcgal14acglcgalgluside heparan sulfate + 2 H+ + 2 UDP | Golgi apparatus | 2.4.1.40 | ABO | - Closed in the default model.
MAR08332 | GDP-L-fucose + nLc6Cer → GDP + H+ + V3Fuc-nLc6Cer | Golgi apparatus | 2.4.1.- | FUT9 | - Closed in the default model.
MAR08333 | GDP-L-fucose + V3Fuc-nLc6Cer → fucfuc132galacglcgal14acglcgalgluside heparan sulfate + GDP + H+ | Golgi apparatus | 2.4.1.- | FUT9 | - Closed in the default model.
MAR08334 | GDP-L-fucose + nLc6Cer → GDP + H+ + III3Fuc-nLc6Cer | Golgi apparatus | 2.4.1.- | FUT9 | - Closed in the default model.
MAR08337 | CMP-N-acetylneuraminate + nLc6Cer → CMP + H+ + VI3NeuAc-nLc6Cer | Golgi apparatus | 2.4.99.10 | ST3GAL6 | - Closed in the default model.
MAR08280 | GDP-L-fucose + lactoneotetraosylceramide → GDP + H+ + type II H glycolipid | Golgi apparatus | 2.4.1.69 | FUT1 or FUT2 | - Closed in the default model.
MAR08281 | type II H glycolipid + UDP-galactose → galfuc12gal14acglcgalgluside heparan sulfate + H+ + UDP | Golgi apparatus | 2.4.1.40 | ABO | - Closed in the default model.
MAR08284 | type II H glycolipid + UDP-N-acetyl-D-galactosamine → acgalfuc12gal14acglcgalgluside heparan sulfate + H+ + UDP | Golgi apparatus | 2.4.1.40 | ABO | - Closed in the default model.
MAR08285 | acgalfuc12gal14acglcgalgluside heparan sulfate + UDP-galactose → galacgalfuc12gal14acglcgalgluside heparan sulfate + H+ + UDP | Golgi apparatus | 2.4.1.- | B3GNT3 | - Closed in the default model.
MAR08286 | galacgalfuc12gal14acglcgalgluside heparan sulfate + GDP-L-fucose → GDP + H+ + type III H glycolipid | Golgi apparatus | 2.4.1.69 | FUT1 or FUT2 | - Closed in the default model.
MAR08288 | type III H glycolipid + UDP-N-acetyl-D-galactosamine → H+ + type III A glycolipid + UDP | Golgi apparatus | 2.4.1.40 | ABO | - Closed in the default model.
MAR08287 | GDP-L-fucose + type II H glycolipid → GDP + glycolipid + H+ | Golgi apparatus | 2.4.1.- | FUT9 | - Closed in the default model.
Alpha- (1, 3)-Fucosyltransferase | GDP-L-fucose + type II H glycolipid → GDP + H+ + Ley Glycolipid | Golgi apparatus | 2.4.1.152 | FUT9 | 10386598 Closed in the default model.
MAR08322 | GDP-L-fucose + lactoneotetraosylceramide → GDP + H+ + lacto-N-fucopentaosyl-III-ceramide | Golgi apparatus | 2.4.1.- | FUT9 | - Closed in the default model.
MAR08325 | CMP-N-acetylneuraminate + lactoneotetraosylceramide → CMP + H+ + sialyl-3-paragloboside | Golgi apparatus | 2.4.99.10 | ST3GAL6 | - Closed in the default model.
MAR08326 | GDP-L-fucose + sialyl-3-paragloboside → GDP + H+ + IV3NeuAc,III3Fuc-nLc4Cer | Golgi apparatus | 2.4.1.- | FUT9 | - Closed in the default model.
MAR08327 | CMP-N-acetylneuraminate + sialyl-3-paragloboside → 3,8-LD1 + CMP + H+ | Golgi apparatus | 2.4.99.- | ST8SIA5 | - Closed in the default model.

Subsystem: Blood group biosynthesis